One subsystem of GCF_020709285.1 (pascalaldo/bigg_models_data), a genome-scale metabolic model of an organism or community that the file does not name: 19 reactions and 7 genes.
The model file names no subsystems; reactions are grouped by the subsystem or pathway that their identifiers have in BiGG, VMH, KEGG or MetaCyc, so a group may be only a fragment of its pathway.

- DATP + Uridine => DADP + H+ + UMP in the cytosol. DATP:uridine 5'-phosphotransferase (EC 2.7.1.48), encoded by CLOINNGCF_020709285_06935.
- DCMP + H2O + H+ => DUMP + Ammonium in the cytosol. DCMP deaminase (EC 3.5.4.12), encoded by CLOINNGCF_020709285_01830 or CLOINNGCF_020709285_11730.
- DGTP + Uridine => DGDP + H+ + UMP in the cytosol. DGTP:uridine 5'-phosphotransferase (EC 2.7.1.48), encoded by CLOINNGCF_020709285_06935.
- DTTP + Uridine => DTDP + H+ + UMP in the cytosol. DTTP:uridine 5'-phosphotransferase (EC 2.7.1.48), encoded by CLOINNGCF_020709285_06935.
- Cytosine + Alpha-D-Ribose 1-phosphate <=> Cytidine + Phosphate in the cytosol. Pyrimidine-nucleoside phosphorylase (cytosine) (EC 2.4.2.2), encoded by CLOINNGCF_020709285_18045.
- Cytidine + DATP => CMP + DADP + H+ in the cytosol. DATP:cytidine 5'-phosphotransferase (EC 2.7.1.48), encoded by CLOINNGCF_020709285_06935.
- Cytidine + DCTP => CMP + DCDP + H+ in the cytosol. DCTP:cytidine 5'-phosphotransferase (EC 2.7.1.48), encoded by CLOINNGCF_020709285_06935.
- Cytidine + DGTP => CMP + DGDP + H+ in the cytosol. DGTP:cytidine 5'-phosphotransferase (EC 2.7.1.48), encoded by CLOINNGCF_020709285_06935.
- Cytidine + DTTP => CMP + DTDP + H+ in the cytosol. DTTP:cytidine 5'-phosphotransferase (EC 2.7.1.48), encoded by CLOINNGCF_020709285_06935.
- Cytidine + DUTP <=> CMP + DUDP + H+ in the cytosol. DUTP:cytidine 5'-phosphotransferase (EC 2.7.1.48), encoded by CLOINNGCF_020709285_06935.
- Cytidine + ITP => CMP + H+ + IDP in the cytosol. ITP:cytidine 5'-phosphotransferase (EC 2.7.1.48), encoded by CLOINNGCF_020709285_05105 or CLOINNGCF_020709285_06935.
- H+ + IDP + Phosphoenolpyruvate => ITP + Pyruvate in the cytosol. Pyruvate kinase(5) (EC 2.7.1.40), encoded by CLOINNGCF_020709285_07970.
- ITP + Uridine => H+ + IDP + UMP in the cytosol. Uridine kinase (ITP:Uridine) (EC 2.7.1.48), encoded by CLOINNGCF_020709285_05105 or CLOINNGCF_020709285_06935.
- Cytidine + UTP => CMP + H+ + UDP in the cytosol. UTP:cytidine 5'-phosphotransferase (EC 2.7.1.48), encoded by CLOINNGCF_020709285_06935.
- CTP + Reduced FMN => DCTP + FMN C17H19N4O9P + H2O in the cytosol. RNTR3_2, encoded by CLOINNGCF_020709285_03035.
- DCTP + Uridine => DCDP + H+ + UMP in the cytosol. DCTP:uridine 5'-phosphotransferase (EC 2.7.1.48), encoded by CLOINNGCF_020709285_06935.
- Reduced FMN + UTP => DUTP + FMN C17H19N4O9P + H2O in the cytosol. RNTR4_2, encoded by CLOINNGCF_020709285_03035.
- DUTP + Uridine => DUDP + H+ + UMP in the cytosol. DUTP:uridine 5'-phosphotransferase (EC 2.7.1.48), encoded by CLOINNGCF_020709285_06935.
- Uridine + UTP => H+ + UDP + UMP in the cytosol. UTP:uridine 5'-phosphotransferase (EC 2.7.1.48), encoded by CLOINNGCF_020709285_06935.

Subsystem: Pyrimidine metabolism